# De Novo Triacylglycerol Biosynthesis TG(22:0/a-17:0/a-21:0) (SMP0036407, PW037309)

Organism: Homo sapiens
Category: Metabolic

## Summary
A triglyceride (TG, triacylglycerol, TAG, or triacylglyceride) is an ester derived from glycerol and three fatty acids. Triglycerides are the main constituents of body fat in humans and other animals, as well as vegetable fat. They are also present in the blood to enable the bidirectional transference of adipose fat and blood glucose from the liver, and are a major component of human skin oils. (Wikipedia) De novo biosynthesis of triglycerides is also known as the phosphatidic acid pathway, and it is mainly associated with the liver and adipose tissue. All membrane-localized enzymes are coloured dark green in the image. First, dihydroxyacetone phosphate (or glycerone phosphate) from glycolysis is used by the cytosolic enzyme glycerol-3-phosphate dehydrogenase [NAD(+)] to synthesize sn-glycerol 3-phosphate. Second, the mitochondrial outer membrane enzyme glycerol-3-phosphate acyltransferase esterifies an acyl-group to the sn-1 position of sn-glycerol 3-phosphate to form 1-acyl-sn-glycerol 3-phosphate (lysophosphatidic acid or LPA). The next three steps are localized to the endoplasmic reticulum membrane. The enzyme 1-acyl-sn-glycerol-3-phosphate acyltransferase converts LPA into phosphatidic acid (1,2-diacyl-sn-glycerol 3-phosphate) by esterifying an acyl-group to the sn-2 position of the glycerol backbone. Next, magnesium-dependent phosphatidate phosphatase catalyzes the conversion of phosphatidic acid into diacylglycerol. Last, the enzyme diacylglycerol O-acyltransferase synthesizes triacylglycerol from diacylglycerol and a fatty acyl-CoA.

## Reactions
1. NADH + Dihydroxyacetone phosphate + Hydrogen Ion => NAD + Glycerol 3-phosphate; catalysed by Glycerol-3-phosphate dehydrogenase [NAD(+)], cytoplasmic (GPD1)
2. Docosanoyl-CoA + Glycerol 3-phosphate => Coenzyme A + LPA(22:0/0:0); catalysed by Glycerol-3-phosphate acyltransferase 1, mitochondrial (GPAM)
3. Anteisoheptadecanoyl-CoA + LPA(22:0/0:0) => Coenzyme A + PA(22:0/a-17:0); catalysed by 1-acyl-sn-glycerol-3-phosphate acyltransferase alpha (AGPAT1)
4. Water + PA(22:0/a-17:0) => DG(22:0/a-17:0/0:0) + Phosphate; catalysed by Phosphatidate phosphatase LPIN1 (LPIN1)
5. Anteisoheneicosanoyl-CoA + DG(22:0/a-17:0/0:0) => Coenzyme A + TG(22:0/a-17:0/a-21:0); catalysed by Diacylglycerol O-acyltransferase 1 (DGAT1)

## Linked pathways
Glycolysis via Dihydroxyacetone phosphate

## Proteins
Glycerol-3-phosphate acyltransferase 1, mitochondrial (GPAM, Q9HCL2); Glycerol-3-phosphate dehydrogenase [NAD(+)], cytoplasmic (GPD1, P21695); 1-acyl-sn-glycerol-3-phosphate acyltransferase alpha (AGPAT1, Q99943); Diacylglycerol O-acyltransferase 1 (DGAT1, O75907); Phosphatidate phosphatase LPIN1 (LPIN1, Q14693)

## Metabolites
Anteisoheneicosanoyl-CoA; Anteisoheptadecanoyl-CoA; Coenzyme A; DG(22:0/a-17:0/0:0); Dihydroxyacetone phosphate; Docosanoyl-CoA; Glycerol 3-phosphate; Hydrogen Ion; LPA(22:0/0:0); NAD; NADH; PA(22:0/a-17:0); Phosphate; TG(22:0/a-17:0/a-21:0); Water

## References
PMID 18238778, PMID 21873652, PMID 16214399, PMID 8944226, PMID 24549054, PMID 7772607, PMID 14702039, PMID 17974005